Glycine and Serine Metabolism in Escherichia coli O150:H6 (genome 2763104.3)
Subsystem of BiGGr 2763104_3, a genome-scale metabolic model of Escherichia coli O150:H6 (genome 2763104.3). It holds 18 reactions and 20 genes.
The model file names no subsystems; reactions are grouped by the subsystem or pathway that their identifiers have in BiGG, VMH, KEGG or MetaCyc, so a group may be only a fragment of its pathway.

1. L-threonine dehydrogenase (THRD), EC 1.1.1.103
   NAD(1-) + L-threonine zwitterion → L-2-amino-3-oxobutanoic acid + hydron + NADH(2-)  (cytosol)
   Genes: EIHJDBNP_01207 or EIHJDBNP_01181
   Rhea 13161

2. glycine C-acetyltransferase (GLYAT), EC 2.3.1.29, 2.3.1.37
   acetyl-CoA(4-) + glycine ⇌ L-2-amino-3-oxobutanoic acid + coenzyme A(4-)  (cytosol)
   Genes: EIHJDBNP_00526
   Rhea 20736

3. (S)-alpha-hydroxyglutarate dehydrogenase (AHGDx), EC 1.1.1.272, 1.1.1.399, 1.1.1.
   (S)-2-hydroxyglutarate(2-) + NAD(1-) ⇌ 2-oxoglutarate(2-) + hydron + NADH(2-)  (cytosol)
   Genes: EIHJDBNP_00356
   Rhea 57172

4. (R)-alpha-hydroxyglutarate dehydrogenase (ARHGDx)
   NAD(1-) + (R)-2-hydroxyglutarate(2-) ⇌ 2-oxoglutarate(2-) + hydron + NADH(2-)  (cytosol)
   Genes: EIHJDBNP_00356
   Rhea 49612

5. L-serine dehydrogenase (LSERDHr), EC 1.1.1.276
   NADP(3-) + L-serine ⇌ L-3-oxoalanine zwitterion + hydron + NADPH(4-)  (cytosol)
   Genes: EIHJDBNP_03673
   Rhea 21596

6. D-serine dehydrogenase (DSERDHr)
   NADP(3-) + D-serine ⇌ L-3-oxoalanine zwitterion + hydron + NADPH(4-)  (cytosol)
   Genes: EIHJDBNP_03673
   Rhea 30107

7. glycerate kinase (GLYCK2), EC 2.7.1.165, 2.7.1.31
   ATP(4-) + D-glycerate → 2-phosphonato-D-glycerate(3-) + ADP(3-) + hydron  (cytosol)
   Genes: EIHJDBNP_00678
   Rhea 27377

8. phospho-L-serine phosphatase (periplasmic) (PSP_Lpp), EC 3.1.3.3
   H2O + O-phosphonato-L-serine(2-) → phosphate + L-serine  (periplasm)
   Genes: EIHJDBNP_01688 or EIHJDBNP_02475
   Rhea 21208

9. sarcosine oxidase (SARCOX), EC 1.5.3.1
   H2O + dioxygen + sarcosine → formaldehyde + glycine + hydrogen peroxide  (cytosol)
   Genes: EIHJDBNP_03164
   Rhea 13313

10. glycine hydroxymethyltransferase, reversible (GHMT2r), EC 2.1.2.1
   L-serine + (6S)-5,6,7,8-tetrahydrofolate(2-) ⇌ glycine + H2O + (6R)-5,10-methylenetetrahydrofolate(2-)  (cytosol)
   Genes: EIHJDBNP_04643
   Rhea 15481

11. 4-hydroxy-L-threonine aldolase (4HTHRA)
   4-hydroxy-L-threonine ⇌ (Z)-1,2-ethenediol + glycine  (cytosol)
   Genes: EIHJDBNP_02909

12. N-methyltryptophan oxidase (MTRPOX), EC 1.5.3.2
   3-(1H-indol-3-yl)-2-(methylamino)propanoic acid + H2O + dioxygen → formaldehyde + hydrogen peroxide + L-tryptophan zwitterion  (cytosol)
   Genes: EIHJDBNP_03164

13. phosphoglycerate dehydrogenase (PGCD), EC 1.1.1.95
   3-phosphonato-D-glycerate(3-) + NAD(1-) → 3-phosphonatooxypyruvate(3-) + hydron + NADH(2-)  (cytosol)
   Genes: EIHJDBNP_00356
   Rhea 12641

14. phosphoserine transaminase (PSERT), EC 2.6.1.52
   3-phosphonatooxypyruvate(3-) + L-glutamate(1-) → 2-oxoglutarate(2-) + O-phosphonato-L-serine(2-)  (cytosol)
   Genes: EIHJDBNP_02943
   Rhea 14329

15. phosphoserine phosphatase (L-serine) (PSP_L), EC 3.1.3.3
   H2O + O-phosphonato-L-serine(2-) → phosphate + L-serine  (cytosol)
   Genes: EIHJDBNP_02097
   Rhea 21208

16. L-serine deaminase (SERD_L), EC 4.3.1.15, 4.3.1.17, 4.3.1.19
   L-serine → ammonium + pyruvate  (cytosol)
   Genes: EIHJDBNP_00671 or EIHJDBNP_03908 or EIHJDBNP_00230 or EIHJDBNP_01304 or EIHJDBNP_00676
   Rhea 19169

17. D-serine deaminase (SERD_D), EC 4.3.1.18
   D-serine → ammonium + pyruvate  (cytosol)
   Genes: EIHJDBNP_04482
   Rhea 13977

18. S-2-hydroxyglutarate oxidase (SHGO)
   (S)-2-hydroxyglutarate(2-) + dioxygen → 2-oxoglutarate(2-) + hydrogen peroxide  (cytosol)
   Genes: EIHJDBNP_00091
   Rhea 27662

Genes: EIHJDBNP_00671, EIHJDBNP_03908, EIHJDBNP_00230, EIHJDBNP_01304, EIHJDBNP_00676, EIHJDBNP_01207, EIHJDBNP_01181, EIHJDBNP_04643, EIHJDBNP_00526, EIHJDBNP_00678, EIHJDBNP_02943, EIHJDBNP_02097, EIHJDBNP_00356, EIHJDBNP_01688, EIHJDBNP_02475, EIHJDBNP_03164, EIHJDBNP_04482, EIHJDBNP_03673, EIHJDBNP_00091, EIHJDBNP_02909